One subsystem of 28080.85 (emmamglass/PATHGENN), a genome-scale metabolic model of Campylobacter upsaliensis: 3 reactions and 1 gene.
The model file names no subsystems; reactions are grouped by the subsystem or pathway that their identifiers have in BiGG, VMH, KEGG or MetaCyc, so a group may be only a fragment of its pathway.
Gene identifiers with a prefix, such as gtm:GT3921_15795, appear to be sequence matches in KEGG and can belong to other species.

- 2-Phenyl-1,3-propanediol monocarbamate + NAD ⇌ 3-Carbamoyl-2-phenylpropionaldehyde + NADH + H+ in the cytosol. 2-phenyl-1,3-propanediol monocarbamate:NAD+ oxidoreductase (EC 1.1.1.1), encoded by gtm:GT3921_15795.
- 4-Hydroxy-5-phenyltetrahydro-1,3-oxazin-2-one + NAD → 5-Phenyl-1,3-oxazinane-2,4-dione + NADH + H+ in the cytosol. 4-hydroxy-5-phenyltetrahydro-1,3-oxazin-2-one:NAD+ oxidoreductase (EC 1.1.1.1), encoded by gtm:GT3921_15795.
- Aldophosphamide + NADH + H+ ⇌ Alcophosphamide + NAD in the cytosol. alcophosphamide:NAD+ oxidoreductase (EC 1.1.1.1), encoded by gtm:GT3921_15795.

Subsystem: Drug metabolism - cytochrome P450